Glyoxylate and dicarboxylate metabolism in an organism or community that the file does not name
Subsystem of SRR9220105.asm1 (Gibbons-Lab/2021_microbiome_course_data), a genome-scale metabolic model of an organism or community that the file does not name. It holds 5 reactions and 12 genes.
The model file names no subsystems; reactions are grouped by the subsystem or pathway that their identifiers have in BiGG, VMH, KEGG or MetaCyc, so a group may be only a fragment of its pathway.

1. 2-dehydro-3-deoxy-phosphogluconate aldolase, EC 4.1.3.16, 4.1.3.42
   4 Hydroxy 2 oxoglutarate <=> Glyoxylate + Pyruvate  (cytosol)
   Genes: k141_160_138 or k141_278_148

2. Glyoxylate oxidase
   Glyoxylate + H2O + NAD+ => 2 H+ + NADH + Oxalate  (cytosol)
   Genes: k141_11_132

3. Glycolate oxidase, EC 1.1.3.15
   Glycolate + O2 => Glyoxylate + Hydrogen peroxide  (cytosol)
   Genes: k141_420_93 or (k141_420_91 and k141_420_92) or (k141_420_91 and k141_420_92 and k141_420_93)

4. (3R)-3-Hydroxybutanoyl-CoA hydro-lyase, EC 4.2.1.55
   (R)-3-Hydroxybutyryl-CoA <=> Crotonoyl-CoA + H2O  (cytosol)
   Genes: k141_11_134 or k141_11_140 or k141_250_112 or k141_250_113

5. Tartronate semialdehyde reductase (NADP)
   2-Hydroxy-3-oxopropanoate + H+ + NADPH => (R)-Glycerate + NADP+  (cytosol)
   Genes: k141_155_13 or k141_420_235

Genes: k141_160_138, k141_278_148, k141_11_132, k141_420_93, k141_420_91, k141_420_92, k141_11_134, k141_11_140, k141_250_112, k141_250_113, k141_155_13, k141_420_235